Histidine metabolism in an organism or community that the file does not name
Subsystem of SRR9219986.asm1 (Gibbons-Lab/2021_microbiome_course_data), a genome-scale metabolic model of an organism or community that the file does not name. It holds 19 reactions and 18 genes.
The model file names no subsystems; reactions are grouped by the subsystem or pathway that their identifiers have in BiGG, VMH, KEGG or MetaCyc, so a group may be only a fragment of its pathway.

1. Phosphoribosylpyrophosphate synthetase (PRPPS), EC 2.7.6.1
   ATP + Alpha-D-Ribose 5-phosphate <-> AMP + H+ + 5-Phospho-alpha-D-ribose 1-diphosphate  (cytosol)
   Genes: k141_105_24 or k141_147_73

2. ATP phosphoribosyltransferase (ATPPRT), EC 2.4.2.17
   ATP + 5-Phospho-alpha-D-ribose 1-diphosphate -> Diphosphate + 1-(5-Phosphoribosyl)-ATP  (cytosol)
   Genes: k141_160_8

3. Phosphoribosyl-ATP pyrophosphatase (PRATPP), EC 3.6.1.31
   H2O + 1-(5-Phosphoribosyl)-ATP -> H+ + Diphosphate + 1-(5-Phosphoribosyl)-AMP  (cytosol)
   Genes: k141_160_15 or k141_160_9 or k141_161_84

4. Phosphoribosyl-AMP cyclohydrolase (PRAMPC), EC 3.5.4.19
   H2O + 1-(5-Phosphoribosyl)-AMP -> 1-(5-Phosphoribosyl)-5-[(5-phosphoribosylamino)methylideneamino]imidazole-4-carboxamide  (cytosol)
   Genes: k141_160_15 or k141_160_9

5. 1-(5-phosphoribosyl)-5-[(5-phosphoribosylamino)methylideneamino)imidazole-4-carboxamide isomerase (PRMICI), EC 5.3.1.16
   1-(5-Phosphoribosyl)-5-[(5-phosphoribosylamino)methylideneamino]imidazole-4-carboxamide <-> 5-[(5-phospho-1-deoxyribulos-1-ylamino)methylideneamino]-1-(5-phosphoribosyl)imidazole-4-carboxamide  (cytosol)
   Genes: k141_160_13

6. Imidazole-glycerol-3-phosphate synthase (IG3PS), EC 2.4.2.-, 4.1.3.-
   L-Glutamine + 5-[(5-phospho-1-deoxyribulos-1-ylamino)methylideneamino]-1-(5-phosphoribosyl)imidazole-4-carboxamide -> 5-Amino-1-(5-Phospho-D-ribosyl)imidazole-4-carboxamide + D-erythro-1-(Imidazol-4-yl)glycerol 3-phosphate + L-Glutamate + H+  (cytosol)
   Genes: k141_160_12 or k141_160_14 or (k141_160_12 and k141_160_14)

7. Imidazoleglycerol-phosphate dehydratase (IGPDH), EC 4.2.1.19
   D-erythro-1-(Imidazol-4-yl)glycerol 3-phosphate -> H2O + 3-(Imidazol-4-yl)-2-oxopropyl phosphate  (cytosol)
   Genes: k141_160_11

8. Histidinol-phosphate transaminase (HSTPT), EC 2.6.1.9
   L-Glutamate + 3-(Imidazol-4-yl)-2-oxopropyl phosphate -> 2-Oxoglutarate + L-Histidinol phosphate  (cytosol)
   Genes: k141_160_10 or k141_32_14 or k141_59_158

9. Histidinol-phosphatase (HISTP), EC 3.1.3.15
   H2O + L-Histidinol phosphate -> L-Histidinol + Phosphate  (cytosol)
   Genes: k141_160_11 or k141_210_30

10. Histidinol dehydrogenase, cytosol (HDH), EC 1.1.1.23
   H2O + L-Histidinol + 2 NAD+ -> 3 H+ + L-Histidine + 2 NADH  (cytosol)
   Genes: k141_160_9

11. Histidase r (HISDr), EC 4.3.1.3
   L-Histidine -> Ammonium + Urocanate  (cytosol)
   Genes: k141_59_43

12. Urocanase (URCN), EC 4.2.1.49
   H2O + Urocanate -> 4-Imidazolone-5-propanoate  (cytosol)
   Genes: k141_59_48

13. 4 Imidazolone 5 propanoate propionase (4IZ5PPH)
   4-Imidazolone-5-propanoate + H2O -> N-Formimino-L-glutamate  (cytosol)
   Genes: k141_59_45

14. N Formimino L glutamate formiminohydrolase (NFLGLNH)
   H2O + N-Formimino-L-glutamate -> Formamide + L-Glutamate  (cytosol)
   Genes: k141_59_44

15. Imidazolonepropionase (IZPN), EC 3.5.2.7
   4-Imidazolone-5-propanoate + H2O -> N-Formimidoyl-L-glutamate  (cytosol)
   Genes: k141_59_45

16. Formimidoylglutamase (FGLU), EC 3.5.3.8
   N-Formimidoyl-L-glutamate + H2O -> Formamide + L-Glutamate  (cytosol)
   Genes: k141_59_44

17. Histidinol dehydrogenase (HISTD), EC 1.1.1.23
   H2O + L-Histidinol + 2 NAD+ -> 3 H+ + L-Histidine + 2 NADH  (cytosol)
   Genes: k141_160_9

18. Histidinol dehydrogenase step (Histidinal forming) (HISTDa)
   L-Histidinol + NAD+ <-> H+ + L-histidinal + NADH  (cytosol)
   Genes: k141_160_9

19. Histidinol dehydrogenase (histidine forming) (HISTDb)
   H2O + L-histidinal + NAD+ -> 2 H+ + L-Histidine + NADH  (cytosol)
   Genes: k141_160_9

Genes: k141_59_45, k141_160_8, k141_59_44, k141_160_9, k141_59_43, k141_160_11, k141_210_30, k141_160_10, k141_32_14, k141_59_158, k141_160_12, k141_160_14, k141_160_15, k141_161_84, k141_160_13, k141_105_24, k141_147_73, k141_59_48